One subsystem of Path2Models BMID000000141592, a genome-scale metabolic model of Ramlibacter tataouinensis (strain ATCC BAA-407 / DSM 14655 / LMG 21543 / TTB310): 27 reactions and 54 genes.
The model assigns no subsystems; reactions are grouped by the KEGG pathway of their KEGG reaction, so a group may be only a fragment of its pathway. Arrows are two-way because the pipeline did not curate directions.

reaction | equation | compartment | EC | gene rule | PMID
10-Formyltetrahydrofolate:L-methionyl-tRNA N-formyltransferase | (6S)-5,6,7,8-tetrahydrofolate + N-formylmethionyl-tRNA(fMet) ⇌ 10-formyltetrahydrofolate(2-) + Met-tRNA(Met) | intracellular | 2.1.2.9 | Rta_36890 | -
L-Methionine:tRNAMet ligase (AMP-forming) | H(+) + diphosphate(3-) + AMP + Met-tRNA(Met) ⇌ ATP + L-methionine zwitterion + tRNA(Met) | intracellular | 6.1.1.10 | Rta_30620 or MetaCyc_GHCU_3145_MONOMER | -
L-Cysteine:tRNA(Cys) ligase (AMP-forming) | H(+) + ATP + L-cysteine zwitterion + tRNA(Cys) ⇌ diphosphate(3-) + AMP + L-cysteinyl-tRNA(Cys) | intracellular | 6.1.1.16 | Rta_15400 or MetaCyc_GHCU_1585_MONOMER | -
L-glutamate:tRNA(Glu) ligase (AMP-forming) | ATP + L-glutamate + tRNA(Glu) ⇌ diphosphate(3-) + AMP + L-glutamyl-tRNA(Glu) | intracellular | 6.1.1.17, 6.1.1.24 | Rta_10710 or MetaCyc_GHCU_1105_MONOMER or MetaCyc_GHCU_1549_MONOMER | -
Glu-tRNA(Gln):L-glutamine amido-ligase(ADP-forming) | H2O + ATP + L-glutamine zwitterion + L-glutamyl-tRNA(Glu) ⇌ 2 H(+) + ADP + L-glutamate + Gln-tRNA(Gln) + phosphate | intracellular | 6.3.5.7 | Rta_03850 or Rta_03860 or Rta_03870 or Rta_17420 or Rta_29340 or Rta_33380 or MetaCyc_GHCU_398_MONOMER or MetaCyc_GHCU_399_MONOMER or MetaCyc_GHCU_400_MONOMER or MetaCyc_GHCU_2746_MONOMER or MetaCyc_GHCU_3429_MONOMER | -
L-Glutamine:tRNA(Gln) ligase (AMP-forming) | H(+) + diphosphate(3-) + AMP + Gln-tRNA(Gln) ⇌ ATP + L-glutamine zwitterion + tRNA(Gln) | intracellular | 6.1.1.18 | Rta_26980 or MetaCyc_GHCU_2770_MONOMER | -
Asp-tRNA(Asn):L-glutamine amido-ligase (ADP-forming) | H2O + ATP + L-glutamine zwitterion + L-aspartyl-tRNA(Asn) ⇌ 2 H(+) + ADP + L-glutamate + Asn-tRNA(Asn) + phosphate | intracellular | 6.3.5.6 | Rta_03850 or Rta_03860 or Rta_03870 or Rta_17420 or Rta_29340 or Rta_33380 or MetaCyc_GHCU_399_MONOMER or MetaCyc_GHCU_2746_MONOMER or MetaCyc_GHCU_3429_MONOMER | -
L-Asparagine:tRNA(Asn) ligase (AMP-forming) | H(+) + diphosphate(3-) + AMP + Asn-tRNA(Asn) ⇌ L-asparagine zwitterion + ATP + tRNA(Asn) | intracellular | 6.1.1.22 | - | -
L-Aspartate:tRNAAsp ligase (AMP-forming) | ATP + L-aspartate(1-) + tRNA(Asn) ⇌ diphosphate(3-) + AMP + L-aspartyl-tRNA(Asn) | intracellular | 6.1.1.-, 6.1.1.23 | - | -
L-Aspartate:tRNA(Asp) ligase (AMP-forming) | ATP + L-aspartate(1-) + tRNA(Asp) ⇌ diphosphate(3-) + AMP + L-aspartyl-tRNA(Asn) | intracellular | 6.1.1.12, 6.1.1.23 | Rta_31160 or MetaCyc_GHCU_3199_MONOMER | -
L-Isoleucine:tRNA(Ile) ligase (AMP-forming) | H(+) + diphosphate(3-) + AMP + L-isoleucyl-tRNA(Ile) ⇌ L-isoleucine zwitterion + ATP + tRNA(Ile) | intracellular | 6.1.1.5 | Rta_31790 or MetaCyc_GHCU_3264_MONOMER | -
L-Histidine:tRNA(His) ligase (AMP-forming) | H(+) + diphosphate(3-) + AMP + L-histidyl-tRNA(His) ⇌ L-histidine zwitterion + ATP + tRNA(His) | intracellular | 6.1.1.21 | Rta_18950 or MetaCyc_GHCU_1949_MONOMER | -
L-Phenylalanine:tRNA(Ala) ligase (AMP-forming) | H(+) + diphosphate(3-) + AMP + L-phenylalanyl-tRNA(Phe) ⇌ ATP + tRNA(Phe) + L-phenylalanine | intracellular | 6.1.1.20 | Rta_17810 or Rta_17820 or MetaCyc_GHCU_1832_MONOMER or MetaCyc_GHCU_1833_MONOMER | -
L-Arginine:tRNA(Arg) ligase (AMP-forming) | 2 H(+) + diphosphate(3-) + AMP + Arg-tRNA(Arg) ⇌ ATP + L-argininium(1+) + tRNA(Arg) | intracellular | 6.1.1.19 | Rta_02780 or MetaCyc_GHCU_284_MONOMER | -
glycine:tRNA(Gly) ligase (AMP-forming) | H(+) + diphosphate(3-) + AMP + glycyl-tRNA(Gly) ⇌ glycine + ATP + tRNA(Gly) | intracellular | 6.1.1.14 | Rta_05550 or Rta_05560 or MetaCyc_GHCU_579_MONOMER or MetaCyc_GHCU_580_MONOMER | -
L-Serine:tRNA(Ser) ligase (AMP-forming) | H(+) + diphosphate(3-) + AMP + L-seryl-tRNA(Ser) ⇌ ATP + L-serine + tRNA(Ser) | intracellular | 6.1.1.11 | Rta_30270 or MetaCyc_GHCU_3109_MONOMER | -
L-serine:tRNASec ligase (AMP-forming) | H(+) + ATP + L-serine + tRNA(Sec) ⇌ diphosphate(3-) + AMP + L-seryl-tRNA(Sec) | intracellular | 6.1.1.11 | Rta_30270 or MetaCyc_GHCU_3109_MONOMER | -
L-Valine:tRNAVal ligase (AMP-forming) | H(+) + diphosphate(3-) + AMP + L-valyl-tRNA(Val) ⇌ L-valine zwitterion + ATP + tRNA(Val) | intracellular | 6.1.1.9 | Rta_31350 or MetaCyc_GHCU_3218_MONOMER | -
L-Alanine:tRNA(Ala) ligase (AMP-forming) | H(+) + diphosphate(3-) + AMP + Ala-tRNA(Ala) ⇌ ATP + L-alanine zwitterion + tRNA(Ala) | intracellular | 6.1.1.7 | Rta_15010 or MetaCyc_GHCU_1546_MONOMER | -
L-Lysine:tRNALys ligase (AMP-forming) | H(+) + ATP + L-lysinium(1+) + MNXM95609 ⇌ diphosphate(3-) + AMP + L-lysyl-tRNA(Lys) | intracellular | 6.1.1.6 | Rta_28340 or MetaCyc_GHCU_2908_MONOMER | -
L-Leucine:tRNA(Leu) ligase (AMP-forming) | H(+) + diphosphate(3-) + AMP + Leu-tRNA(Leu) ⇌ L-leucine zwitterion + ATP + tRNA(Leu) | intracellular | 6.1.1.4 | Rta_02310 or MetaCyc_GHCU_236_MONOMER | -
L-Threonine:tRNA(Thr) ligase (AMP-forming) | H(+) + diphosphate(3-) + AMP + L-threonyl-tRNA(Thr) ⇌ L-threonine zwitterion + ATP + tRNA(Thr) | intracellular | 6.1.1.3 | Rta_17770 or MetaCyc_GHCU_1828_MONOMER | -
L-Tryptophan -tRNA(Trp) ligase (AMP-forming) | H(+) + diphosphate(3-) + AMP + L-tryptophyl-tRNA(Trp) ⇌ ATP + tRNA(Trp) + L-tryptophan zwitterion | intracellular | 6.1.1.2 | Rta_10270 or MetaCyc_GHCU_1060_MONOMER | -
L-Tyrosine:tRNA(Tyr) ligase (AMP-forming) | H(+) + diphosphate(3-) + AMP + L-tyrosyl-tRNA(Tyr) ⇌ ATP + L-tyrosine zwitterion + tRNA(Tyr) | intracellular | 6.1.1.1 | Rta_07080 or MetaCyc_GHCU_735_MONOMER | -
L-proline:tRNA(Pro) ligase (AMP-forming) | H(+) + diphosphate(3-) + AMP + L-prolyl-tRNA(Pro) ⇌ L-proline + ATP + tRNA(Pro) | intracellular | 6.1.1.15 | Rta_29060 | -
L-Glutamate:tRNA(Gln) ligase (AMP-forming) | H(+) + ATP + tRNA(Gln) + L-glutamate ⇌ diphosphate(3-) + AMP + L-glutamyl-tRNA(Glu) | intracellular | 6.1.1.24 | MetaCyc_GHCU_1105_MONOMER | -
selenophosphate:L-seryl-tRNASec selenium transferase | H(+) + phosphate + L-selenocysteinyl-tRNA(Sec) ⇌ selenophosphate + L-seryl-tRNA(Sec) | intracellular | 2.9.1.1 | - | -

Subsystem: Aminoacyl-tRNA biosynthesis